Path2Models BMID000000142257: Naphthalene degradation
Organism: Alteromonas macleodii AltDE1
2 reactions and 1 gene.
The model assigns no subsystems; reactions are grouped by the KEGG pathway of their KEGG reaction, so a group may be only a fragment of its pathway. Arrows are two-way because the pipeline did not curate directions.

reaction | equation | compartment | EC | gene rule | PMID
1-hydroxymethylnaphthalene:NAD+ oxidoreductase | H(+) + NADH(2-) + 1-naphthaldehyde <=> (1-naphthyl)methanol + NAD(+) | intracellular | 1.1.1.1 | amad1_15435 | -
(2-naphthyl)methanol:NAD+ oxidoreductase | H(+) + NADH(2-) + 2-naphthaldehyde <=> (2-naphthyl)methanol + NAD(+) | intracellular | 1.1.1.1, 1.1.1.90 | amad1_15435 | -